Glycerophospholipid metabolism in Enterobacter lignolyticus SCF1 (part 1 of 2)
Subsystem of EMBL GEMs Enterobacter lignolyticus SCF1, a genome-scale metabolic model of Enterobacter lignolyticus SCF1. It holds 226 reactions and 25 genes.
The model file names no subsystems; reactions are grouped by the subsystem or pathway that their identifiers have in BiGG, VMH, KEGG or MetaCyc, so a group may be only a fragment of its pathway.

1. Acyl-(acyl carrier protein):phosphate acyltransferase (C12:0) (ACPPAT120)
   Dodecanoyl-ACP (n-C12:0ACP) + H+ + Phosphate => Acyl carrier protein + Dodecanoly-phosphate (n-C12:0)  (cytosol)
   Genes: WP_000103754.1 and WP_013366684.1

2. Acyl-phosphate:glycerol-3-phosphate acyltransferase (C12:0) (APG3PAT120)
   Dodecanoly-phosphate (n-C12:0) + Glycerol 3-phosphate => 1-dodecanoyl-sn-glycerol 3-phosphate + H+ + Phosphate  (cytosol)
   Genes: WP_013364727.1

3. 1-tetradecanoyl-sn-glycerol 3-phosphate O-acyltransferase (n-C12:0) (AGPAT120), EC 2.3.1.51
   1-dodecanoyl-sn-glycerol 3-phosphate + Dodecanoyl-ACP (n-C12:0ACP) => Acyl carrier protein + 1,2-didodecanoyl-sn-glycerol 3-phosphate  (cytosol)
   Genes: WP_013364761.1

4. CDP-diacylglycerol synthetase (n-C12:0) (DASYN120), EC 2.7.7.41
   CTP + H+ + 1,2-didodecanoyl-sn-glycerol 3-phosphate => CDP-1,2-didodecanoylglycerol + Diphosphate  (cytosol)
   Genes: WP_013367528.1

5. CDP-Diacylglycerol pyrophostatase (n-C12:0) (CDAPPA120), EC 3.6.1.26
   CDP-1,2-didodecanoylglycerol + H2O => CMP + 2 H+ + 1,2-didodecanoyl-sn-glycerol 3-phosphate  (cytosol)
   Genes: WP_013364150.1

6. Phosphatidate phosphatase (n-C12:0) (PAPA120)
   H2O + 1,2-didodecanoyl-sn-glycerol 3-phosphate => 1,2-Diacyl-sn-glycerol (didodecanoyl, n-C12:0) + Phosphate  (cytosol)
   Genes: WP_013366494.1

7. Diacylglycerol kinase (n-C12:0) (DAGK120)
   1,2-Diacyl-sn-glycerol (didodecanoyl, n-C12:0) + ATP => ADP + H+ + 1,2-didodecanoyl-sn-glycerol 3-phosphate  (cytosol)
   Genes: WP_013368075.1

8. Phosphatidylglycerol synthase (n-C12:0) (PGSA120), EC 2.7.8.5
   CDP-1,2-didodecanoylglycerol + Glycerol 3-phosphate => CMP + H+ + Phosphatidylglycerophosphate (didodecanoyl, n-C12:0)  (cytosol)
   Genes: WP_013365827.1

9. Phosphatidylglycerol phosphate phosphatase (n-C14:0) (PGPP120), EC 3.1.3.27
   H2O + Phosphatidylglycerophosphate (didodecanoyl, n-C12:0) => Phosphatidylglycerol (didodecanoyl, n-C12:0) + Phosphate  (cytosol)
   Genes: WP_013366494.1 or WP_071841417.1

10. Phosphatidylserine syntase (n-C12:0) (PSSA120), EC 2.7.8.8
   CDP-1,2-didodecanoylglycerol + L-Serine => CMP + H+ + Phosphatidylserine (didodecanoyl, n-C12:0)  (cytosol)
   Genes: WP_013365178.1

11. Phosphatidylserine decarboxylase (n-C12:0) (PSD120), EC 4.1.1.65
   H+ + Phosphatidylserine (didodecanoyl, n-C12:0) => CO2 + Phosphatidylethanolamine (didodecanoyl, n-C12:0)  (cytosol)
   Genes: WP_013367950.1

12. Acylphosphatase (C12:0) (APH120)
   Dodecanoly-phosphate (n-C12:0) + H2O => Dodecanoate (n-C12:0) + 2 H+ + Phosphate  (cytosol)
   Genes: WP_013366810.1

13. 2-acyl-glycerophospho-ethanolamine acyltransferase (n-C12:0) (2AGPEAT120)
   2-Acyl-sn-glycero-3-phosphoethanolamine (n-C12:0) + ATP + Dodecanoate (n-C12:0) => AMP + Phosphatidylethanolamine (didodecanoyl, n-C12:0) + Diphosphate  (cytosol)
   Genes: WP_013364916.1

14. 2-acyl-glycerophospho-glycerol acyltransferase (n-C12:0) (2AGPGAT120)
   2-Acyl-sn-glycero-3-phosphoglycerol (n-C12:0) + ATP + Dodecanoate (n-C12:0) => AMP + Phosphatidylglycerol (didodecanoyl, n-C12:0) + Diphosphate  (cytosol)
   Genes: WP_013364916.1

15. Acyl-(acyl carrier protein):phosphate acyltransferase (C14:0) (ACPPAT140)
   H+ + Myristoyl-ACP (n-C14:0ACP) + Phosphate => Acyl carrier protein + Tetradecanoyl-phosphate (n-C14:0)  (cytosol)
   Genes: WP_000103754.1 and WP_013366684.1

16. Acyl-phosphate:glycerol-3-phosphate acyltransferase (C14:0) (APG3PAT140)
   Glycerol 3-phosphate + Tetradecanoyl-phosphate (n-C14:0) => 1-tetradecanoyl-sn-glycerol 3-phosphate + H+ + Phosphate  (cytosol)
   Genes: WP_013364727.1

17. 1-tetradecanoyl-sn-glycerol 3-phosphate O-acyltransferase (n-C14:0) (AGPAT140), EC 2.3.1.51
   1-tetradecanoyl-sn-glycerol 3-phosphate + Myristoyl-ACP (n-C14:0ACP) => Acyl carrier protein + 1,2-ditetradecanoyl-sn-glycerol 3-phosphate  (cytosol)
   Genes: WP_013364761.1

18. CDP-diacylglycerol synthetase (n-C14:0) (DASYN140), EC 2.7.7.41
   CTP + H+ + 1,2-ditetradecanoyl-sn-glycerol 3-phosphate => CDP-1,2-ditetradecanoylglycerol + Diphosphate  (cytosol)
   Genes: WP_013367528.1

19. CDP-Diacylglycerol pyrophostatase (n-C14:0) (CDAPPA140), EC 3.6.1.26
   CDP-1,2-ditetradecanoylglycerol + H2O => CMP + 2 H+ + 1,2-ditetradecanoyl-sn-glycerol 3-phosphate  (cytosol)
   Genes: WP_013364150.1

20. Phosphatidate phosphatase (n-C14:0) (PAPA140)
   H2O + 1,2-ditetradecanoyl-sn-glycerol 3-phosphate => 1,2-Diacyl-sn-glycerol (ditetradecanoyl, n-C14:0) + Phosphate  (cytosol)
   Genes: WP_013366494.1

21. Diacylglycerol kinase (n-C14:0) (DAGK140)
   1,2-Diacyl-sn-glycerol (ditetradecanoyl, n-C14:0) + ATP => ADP + H+ + 1,2-ditetradecanoyl-sn-glycerol 3-phosphate  (cytosol)
   Genes: WP_013368075.1

22. Phosphatidylglycerol synthase (n-C14:0) (PGSA140)
   CDP-1,2-ditetradecanoylglycerol + Glycerol 3-phosphate => CMP + H+ + Phosphatidylglycerophosphate (ditetradecanoyl, n-C14:0)  (cytosol)
   Genes: WP_013365827.1

23. Phosphatidylglycerol phosphate phosphatase (n-C14:0) (PGPP140)
   H2O + Phosphatidylglycerophosphate (ditetradecanoyl, n-C14:0) => Phosphatidylglycerol (ditetradecanoyl, n-C14:0) + Phosphate  (cytosol)
   Genes: WP_013366494.1 or WP_071841417.1

24. Phosphatidylserine syntase (n-C14:0) (PSSA140)
   CDP-1,2-ditetradecanoylglycerol + L-Serine => CMP + H+ + Phosphatidylserine (ditetradecanoyl, n-C14:0)  (cytosol)
   Genes: WP_013365178.1

25. Phosphatidylserine decarboxylase (n-C14:0) (PSD140)
   H+ + Phosphatidylserine (ditetradecanoyl, n-C14:0) => CO2 + Phosphatidylethanolamine (ditetradecanoyl, n-C14:0)  (cytosol)
   Genes: WP_013367950.1

26. Acylphosphatase (C14:0) (APH140)
   H2O + Tetradecanoyl-phosphate (n-C14:0) => 2 H+ + Phosphate + Tetradecanoate (n-C14:0)  (cytosol)
   Genes: WP_013366810.1

27. 2-acyl-glycerophospho-ethanolamine acyltransferase (n-C14:0) (2AGPEAT140)
   2-Acyl-sn-glycero-3-phosphoethanolamine (n-C14:0) + ATP + Tetradecanoate (n-C14:0) => AMP + Phosphatidylethanolamine (ditetradecanoyl, n-C14:0) + Diphosphate  (cytosol)
   Genes: WP_013364916.1

28. 2-acyl-glycerophospho-glycerol acyltransferase (n-C14:0) (2AGPGAT140)
   2-Acyl-sn-glycero-3-phosphoglycerol (n-C14:0) + ATP + Tetradecanoate (n-C14:0) => AMP + Phosphatidylglycerol (ditetradecanoyl, n-C14:0) + Diphosphate  (cytosol)
   Genes: WP_013364916.1

29. Acyl-(acyl carrier protein):phosphate acyltransferase (C14:1) (ACPPAT141)
   H+ + Phosphate + Cis-tetradec-7-enoyl-[acyl-carrier protein] (n-C14:1) => Acyl carrier protein + Tetradecanoyl-phosphate (n-C14:1)  (cytosol)
   Genes: WP_000103754.1 and WP_013366684.1

30. Acyl-phosphate:glycerol-3-phosphate acyltransferase (C14:1) (APG3PAT141)
   Glycerol 3-phosphate + Tetradecanoyl-phosphate (n-C14:1) => 1-tetradec-7-enoyl-sn-glycerol 3-phosphate + H+ + Phosphate  (cytosol)
   Genes: WP_013364727.1

31. 1-tetradec-7-enoyl-sn-glycerol 3-phosphate O-acyltransferase (n-C14:1) (AGPAT141), EC 2.3.1.51
   1-tetradec-7-enoyl-sn-glycerol 3-phosphate + Cis-tetradec-7-enoyl-[acyl-carrier protein] (n-C14:1) => Acyl carrier protein + 1,2-ditetradec-7-enoyl-sn-glycerol 3-phosphate  (cytosol)
   Genes: WP_013364761.1

32. CDP-diacylglycerol synthetase (n-C14:1) (DASYN141), EC 2.7.7.41
   CTP + H+ + 1,2-ditetradec-7-enoyl-sn-glycerol 3-phosphate => CDP-1,2-ditetradec-7-enoylglycerol + Diphosphate  (cytosol)
   Genes: WP_013367528.1

33. CDP-Diacylglycerol pyrophostatase (n-C14:1) (CDAPPA141), EC 3.6.1.26
   CDP-1,2-ditetradec-7-enoylglycerol + H2O => CMP + 2 H+ + 1,2-ditetradec-7-enoyl-sn-glycerol 3-phosphate  (cytosol)
   Genes: WP_013364150.1

34. Phosphatidate phosphatase (n-C14:1) (PAPA141)
   H2O + 1,2-ditetradec-7-enoyl-sn-glycerol 3-phosphate => 1,2-Diacyl-sn-glycerol (ditetradec-7-enoyl, n-C14:1) + Phosphate  (cytosol)
   Genes: WP_013366494.1

35. Diacylglycerol kinase (n-C14:1) (DAGK141)
   1,2-Diacyl-sn-glycerol (ditetradec-7-enoyl, n-C14:1) + ATP => ADP + H+ + 1,2-ditetradec-7-enoyl-sn-glycerol 3-phosphate  (cytosol)
   Genes: WP_013368075.1

36. Phosphatidylglycerol synthase (n-C14:1) (PGSA141)
   CDP-1,2-ditetradec-7-enoylglycerol + Glycerol 3-phosphate => CMP + H+ + Phosphatidylglycerophosphate (ditetradec-7-enoyl, n-C14:1)  (cytosol)
   Genes: WP_013365827.1

37. Phosphatidylglycerol phosphate phosphatase (n-C14:1) (PGPP141)
   H2O + Phosphatidylglycerophosphate (ditetradec-7-enoyl, n-C14:1) => Phosphatidylglycerol (ditetradec-7-enoyl, n-C14:1) + Phosphate  (cytosol)
   Genes: WP_013366494.1 or WP_071841417.1

38. Phosphatidylserine syntase (n-C14:1) (PSSA141)
   CDP-1,2-ditetradec-7-enoylglycerol + L-Serine => CMP + H+ + Phosphatidylserine (ditetradec-7-enoyl, n-C14:1)  (cytosol)
   Genes: WP_013365178.1

39. Phosphatidylserine decarboxylase (n-C14:1) (PSD141)
   H+ + Phosphatidylserine (ditetradec-7-enoyl, n-C14:1) => CO2 + Phosphatidylethanolamine (ditetradec-7-enoyl, n-C14:1)  (cytosol)
   Genes: WP_013367950.1

40. Acylphosphatase (C14:1) (APH141)
   H2O + Tetradecanoyl-phosphate (n-C14:1) => 2 H+ + Phosphate + Tetradecenoate (n-C14:1)  (cytosol)
   Genes: WP_013366810.1

41. 2-acyl-glycerophospho-ethanolamine acyltransferase (n-C14:1) (2AGPEAT141)
   2-Acyl-sn-glycero-3-phosphoethanolamine (n-C14:1) + ATP + Tetradecenoate (n-C14:1) => AMP + Phosphatidylethanolamine (ditetradec-7-enoyl, n-C14:1) + Diphosphate  (cytosol)
   Genes: WP_013364916.1

42. 2-acyl-glycerophospho-glycerol acyltransferase (n-C14:1) (2AGPGAT141)
   2-Acyl-sn-glycero-3-phosphoglycerol (n-C14:1) + ATP + Tetradecenoate (n-C14:1) => AMP + Phosphatidylglycerol (ditetradec-7-enoyl, n-C14:1) + Diphosphate  (cytosol)
   Genes: WP_013364916.1

43. Acyl-(acyl carrier protein):phosphate acyltransferase (C16:0) (ACPPAT160)
   H+ + Palmitoyl-ACP (n-C16:0ACP) + Phosphate => Acyl carrier protein + Hexadecanoyl-phosphate (n-C16:0)  (cytosol)
   Genes: WP_000103754.1 and WP_013366684.1

44. Acyl-phosphate:glycerol-3-phosphate acyltransferase (C16:0) (APG3PAT160)
   Glycerol 3-phosphate + Hexadecanoyl-phosphate (n-C16:0) => 1-hexadecanoyl-sn-glycerol 3-phosphate + H+ + Phosphate  (cytosol)
   Genes: WP_013364727.1

45. 1-hexadecanoyl-sn-glycerol 3-phosphate O-acyltransferase (n-C16:0) (AGPAT160), EC 2.3.1.51
   1-hexadecanoyl-sn-glycerol 3-phosphate + Palmitoyl-ACP (n-C16:0ACP) => Acyl carrier protein + 1,2-dihexadecanoyl-sn-glycerol 3-phosphate  (cytosol)
   Genes: WP_013364761.1 or WP_013366006.1

46. CDP-diacylglycerol synthetase (n-C16:0) (DASYN160), EC 2.7.7.41
   CTP + H+ + 1,2-dihexadecanoyl-sn-glycerol 3-phosphate => CDP-1,2-dihexadecanoylglycerol + Diphosphate  (cytosol)
   Genes: WP_013367528.1

47. CDP-Diacylglycerol pyrophostatase (n-C16:0) (CDAPPA160), EC 3.6.1.26
   CDP-1,2-dihexadecanoylglycerol + H2O => CMP + 2 H+ + 1,2-dihexadecanoyl-sn-glycerol 3-phosphate  (cytosol)
   Genes: WP_013364150.1

48. Phosphatidate phosphatase (n-C16:0) (PAPA160), EC 3.1.3.4
   H2O + 1,2-dihexadecanoyl-sn-glycerol 3-phosphate => 1,2-Diacyl-sn-glycerol (dihexadecanoyl, n-C16:0) + Phosphate  (cytosol)
   Genes: WP_013366494.1

49. Diacylglycerol kinase (n-C16:0) (DAGK160), EC 2.7.1.107
   1,2-Diacyl-sn-glycerol (dihexadecanoyl, n-C16:0) + ATP => ADP + H+ + 1,2-dihexadecanoyl-sn-glycerol 3-phosphate  (cytosol)
   Genes: WP_013368075.1

50. CDPPT160
   CDP-1,2-dihexadecanoylglycerol + Myo-Inositol => CMP + H+ + Phosphatidyl 1D myo inositol  (cytosol)

51. Phosphatidylglycerol synthase (n-C16:0) (PGSA160), EC 2.7.8.5
   CDP-1,2-dihexadecanoylglycerol + Glycerol 3-phosphate => CMP + H+ + Phosphatidylglycerophosphate (dihexadecanoyl, n-C16:0)  (cytosol)
   Genes: WP_013365827.1

52. Phosphatidylglycerol phosphate phosphatase (n-C16:0) (PGPP160), EC 3.1.3.27
   H2O + Phosphatidylglycerophosphate (dihexadecanoyl, n-C16:0) => Phosphatidylglycerol (dihexadecanoyl, n-C16:0) + Phosphate  (cytosol)
   Genes: WP_013366494.1 or WP_071841417.1

53. Phosphatidylserine syntase (n-C16:0) (PSSA160), EC 2.7.8.8
   CDP-1,2-dihexadecanoylglycerol + L-Serine => CMP + H+ + Phosphatidylserine (dihexadecanoyl, n-C16:0)  (cytosol)
   Genes: WP_013365178.1

54. Phosphatidylserine decarboxylase (n-C16:0) (PSD160), EC 4.1.1.65
   H+ + Phosphatidylserine (dihexadecanoyl, n-C16:0) => CO2 + Phosphatidylethanolamine (dihexadecanoyl, n-C16:0)  (cytosol)
   Genes: WP_013367950.1

55. Acylphosphatase (C16:0) (APH160)
   H2O + Hexadecanoyl-phosphate (n-C16:0) => 2 H+ + Hexadecanoate (n-C16:0) + Phosphate  (cytosol)
   Genes: WP_013366810.1

56. 2-acyl-glycerophospho-ethanolamine acyltransferase (n-C16:0) (2AGPEAT160), EC 2.3.1.40
   2-Acyl-sn-glycero-3-phosphoethanolamine (n-C16:0) + ATP + Hexadecanoate (n-C16:0) => AMP + Phosphatidylethanolamine (dihexadecanoyl, n-C16:0) + Diphosphate  (cytosol)
   Genes: WP_013364916.1

57. 2-acyl-glycerophospho-glycerol acyltransferase (n-C16:0) (2AGPGAT160)
   2-Acyl-sn-glycero-3-phosphoglycerol (n-C16:0) + ATP + Hexadecanoate (n-C16:0) => AMP + Phosphatidylglycerol (dihexadecanoyl, n-C16:0) + Diphosphate  (cytosol)
   Genes: WP_013364916.1

58. Acyl-(acyl carrier protein):phosphate acyltransferase (C16:1) (ACPPAT161)
   H+ + Cis-hexadec-9-enoyl-[acyl-carrier protein] (n-C16:1) + Phosphate => Acyl carrier protein + Hexadecanoyl-phosphate (n-C16:1)  (cytosol)
   Genes: WP_000103754.1 and WP_013366684.1

59. Acyl-phosphate:glycerol-3-phosphate acyltransferase (C16:1) (APG3PAT161)
   Glycerol 3-phosphate + Hexadecanoyl-phosphate (n-C16:1) => 1-hexadec-9-enoyl-sn-glycerol 3-phosphate + H+ + Phosphate  (cytosol)
   Genes: WP_013364727.1

60. 1-hexadec-7-enoyl-sn-glycerol 3-phosphate O-acyltransferase (n-C16:1) (AGPAT161), EC 2.3.1.51
   1-hexadec-9-enoyl-sn-glycerol 3-phosphate + Cis-hexadec-9-enoyl-[acyl-carrier protein] (n-C16:1) => Acyl carrier protein + 1,2-dihexadec-9-enoyl-sn-glycerol 3-phosphate  (cytosol)
   Genes: WP_013364761.1

61. CDP-diacylglycerol synthetase (n-C16:1) (DASYN161), EC 2.7.7.41
   CTP + H+ + 1,2-dihexadec-9-enoyl-sn-glycerol 3-phosphate => CDP-1,2-dihexadec-9-enoylglycerol + Diphosphate  (cytosol)
   Genes: WP_013367528.1

62. CDP-Diacylglycerol pyrophostatase (n-C16:1) (CDAPPA161), EC 3.6.1.26
   CDP-1,2-dihexadec-9-enoylglycerol + H2O => CMP + 2 H+ + 1,2-dihexadec-9-enoyl-sn-glycerol 3-phosphate  (cytosol)
   Genes: WP_013364150.1

63. Phosphatidate phosphatase (n-C16:1) (PAPA161)
   H2O + 1,2-dihexadec-9-enoyl-sn-glycerol 3-phosphate => 1,2-Diacyl-sn-glycerol (dihexadec-9-enoyl, n-C16:1) + Phosphate  (cytosol)
   Genes: WP_013366494.1

64. Diacylglycerol kinase (n-C16:1) (DAGK161)
   1,2-Diacyl-sn-glycerol (dihexadec-9-enoyl, n-C16:1) + ATP => ADP + H+ + 1,2-dihexadec-9-enoyl-sn-glycerol 3-phosphate  (cytosol)
   Genes: WP_013368075.1

65. Phosphatidylglycerol synthase (n-C16:1) (PGSA161), EC 2.7.8.5
   CDP-1,2-dihexadec-9-enoylglycerol + Glycerol 3-phosphate => CMP + H+ + Phosphatidylglycerophosphate (dihexadec-9-enoyl, n-C16:1)  (cytosol)
   Genes: WP_013365827.1

66. Phosphatidylglycerol phosphate phosphatase (n-C16:1) (PGPP161), EC 3.1.3.27
   H2O + Phosphatidylglycerophosphate (dihexadec-9-enoyl, n-C16:1) => Phosphatidylglycerol (dihexadec-9-enoyl, n-C16:1) + Phosphate  (cytosol)
   Genes: WP_013366494.1 or WP_071841417.1

67. Phosphatidylserine syntase (n-C16:1) (PSSA161), EC 2.7.8.8
   CDP-1,2-dihexadec-9-enoylglycerol + L-Serine => CMP + H+ + Phosphatidylserine (dihexadec-9-enoyl, n-C16:1)  (cytosol)
   Genes: WP_013365178.1

68. Phosphatidylserine decarboxylase (n-C16:1) (PSD161), EC 4.1.1.65
   H+ + Phosphatidylserine (dihexadec-9-enoyl, n-C16:1) => CO2 + Phosphatidylethanolamine (dihexadec-9enoyl, n-C16:1)  (cytosol)
   Genes: WP_013367950.1

69. Acylphosphatase (C16:1) (APH161)
   H2O + Hexadecanoyl-phosphate (n-C16:1) => 2 H+ + Hexadecenoate (n-C16:1) + Phosphate  (cytosol)
   Genes: WP_013366810.1

70. 2-acyl-glycerophospho-ethanolamine acyltransferase (n-C16:1) (2AGPEAT161)
   2-Acyl-sn-glycero-3-phosphoethanolamine (n-C16:1) + ATP + Hexadecenoate (n-C16:1) => AMP + Phosphatidylethanolamine (dihexadec-9enoyl, n-C16:1) + Diphosphate  (cytosol)
   Genes: WP_013364916.1

71. 2-acyl-glycerophospho-glycerol acyltransferase (n-C16:1) (2AGPGAT161)
   2-Acyl-sn-glycero-3-phosphoglycerol (n-C16:1) + ATP + Hexadecenoate (n-C16:1) => AMP + Phosphatidylglycerol (dihexadec-9-enoyl, n-C16:1) + Diphosphate  (cytosol)
   Genes: WP_013364916.1

72. Acyl-(acyl carrier protein):phosphate acyltransferase (C18:0) (ACPPAT180)
   H+ + Octadecanoyl-ACP (n-C18:0ACP) + Phosphate => Acyl carrier protein + Octadecanoyl-phosphate (n-C18:0)  (cytosol)
   Genes: WP_000103754.1 and WP_013366684.1

73. Acyl-phosphate:glycerol-3-phosphate acyltransferase (C18:0) (APG3PAT180)
   Glycerol 3-phosphate + Octadecanoyl-phosphate (n-C18:0) => 1-octadecanoyl-sn-glycerol 3-phosphate + H+ + Phosphate  (cytosol)
   Genes: WP_013364727.1

74. 1-octadecanoyl-sn-glycerol 3-phosphate O-acyltransferase (n-C18:0) (AGPAT180), EC 2.3.1.51
   1-octadecanoyl-sn-glycerol 3-phosphate + Octadecanoyl-ACP (n-C18:0ACP) => Acyl carrier protein + 1,2-dioctadecanoyl-sn-glycerol 3-phosphate  (cytosol)
   Genes: WP_013364761.1

75. CDP-diacylglycerol synthetase (n-C18:0) (DASYN180), EC 2.7.7.41
   CTP + H+ + 1,2-dioctadecanoyl-sn-glycerol 3-phosphate => CDP-1,2-dioctadecanoylglycerol + Diphosphate  (cytosol)
   Genes: WP_013367528.1

76. CDP-Diacylglycerol pyrophostatase (n-C18:0) (CDAPPA180), EC 3.6.1.26
   CDP-1,2-dioctadecanoylglycerol + H2O => CMP + 2 H+ + 1,2-dioctadecanoyl-sn-glycerol 3-phosphate  (cytosol)
   Genes: WP_013364150.1

77. Phosphatidate phosphatase (n-C18:0) (PAPA180)
   H2O + 1,2-dioctadecanoyl-sn-glycerol 3-phosphate => 1,2-Diacyl-sn-glycerol (dioctadecanoyl, n-C18:0) + Phosphate  (cytosol)
   Genes: WP_013366494.1

78. Diacylglycerol kinase (n-C18:0) (DAGK180)
   1,2-Diacyl-sn-glycerol (dioctadecanoyl, n-C18:0) + ATP => ADP + H+ + 1,2-dioctadecanoyl-sn-glycerol 3-phosphate  (cytosol)
   Genes: WP_013368075.1

79. Phosphatidylglycerol synthase (n-C18:0) (PGSA180), EC 2.7.8.5
   CDP-1,2-dioctadecanoylglycerol + Glycerol 3-phosphate => CMP + H+ + Phosphatidylglycerophosphate (dioctadecanoyl, n-C18:0)  (cytosol)
   Genes: WP_013365827.1

80. Phosphatidylglycerol phosphate phosphatase (n-C18:0) (PGPP180), EC 3.1.3.27
   H2O + Phosphatidylglycerophosphate (dioctadecanoyl, n-C18:0) => Phosphatidylglycerol (dioctadecanoyl, n-C18:0) + Phosphate  (cytosol)
   Genes: WP_013366494.1 or WP_071841417.1

81. Phosphatidylserine syntase (n-C18:0) (PSSA180), EC 2.7.8.8
   CDP-1,2-dioctadecanoylglycerol + L-Serine => CMP + H+ + Phosphatidylserine (dioctadecanoyl, n-C18:0)  (cytosol)
   Genes: WP_013365178.1

82. Phosphatidylserine decarboxylase (n-C18:0) (PSD180), EC 4.1.1.65
   H+ + Phosphatidylserine (dioctadecanoyl, n-C18:0) => CO2 + Phosphatidylethanolamine (dioctadecanoyl, n-C18:0)  (cytosol)
   Genes: WP_013367950.1

83. Acylphosphatase (C18:0) (APH180)
   H2O + Octadecanoyl-phosphate (n-C18:0) => 2 H+ + Octadecanoate (n-C18:0) + Phosphate  (cytosol)
   Genes: WP_013366810.1

84. 2-acyl-glycerophospho-ethanolamine acyltransferase (n-C18:0) (2AGPEAT180), EC 2.3.1.40
   2-Acyl-sn-glycero-3-phosphoethanolamine (n-C18:0) + ATP + Octadecanoate (n-C18:0) => AMP + Phosphatidylethanolamine (dioctadecanoyl, n-C18:0) + Diphosphate  (cytosol)
   Genes: WP_013364916.1

85. 2-acyl-glycerophospho-glycerol acyltransferase (n-C18:0) (2AGPGAT180)
   2-Acyl-sn-glycero-3-phosphoglycerol (n-C18:0) + ATP + Octadecanoate (n-C18:0) => AMP + Phosphatidylglycerol (dioctadecanoyl, n-C18:0) + Diphosphate  (cytosol)
   Genes: WP_013364916.1

86. Acyl-(acyl carrier protein):phosphate acyltransferase (C18:1) (ACPPAT181)
   H+ + Cis-octadec-11-enoyl-[acyl-carrier protein] (n-C18:1) + Phosphate => Acyl carrier protein + Octadecanoyl-phosphate (n-C18:1)  (cytosol)
   Genes: WP_000103754.1 and WP_013366684.1

87. Acyl-phosphate:glycerol-3-phosphate acyltransferase (C18:1) (APG3PAT181)
   Glycerol 3-phosphate + Octadecanoyl-phosphate (n-C18:1) => 1-octadec-11-enoyl-sn-glycerol 3-phosphate + H+ + Phosphate  (cytosol)
   Genes: WP_013364727.1

88. 1-octadec-7-enoyl-sn-glycerol 3-phosphate O-acyltransferase (n-C18:1) (AGPAT181), EC 2.3.1.51
   1-octadec-11-enoyl-sn-glycerol 3-phosphate + Cis-octadec-11-enoyl-[acyl-carrier protein] (n-C18:1) => Acyl carrier protein + 1,2-dioctadec-11-enoyl-sn-glycerol 3-phosphate  (cytosol)
   Genes: WP_013364761.1

89. CDP-diacylglycerol synthetase (n-C18:1) (DASYN181), EC 2.7.7.41
   CTP + H+ + 1,2-dioctadec-11-enoyl-sn-glycerol 3-phosphate => CDP-1,2-dioctadec-11-enoylglycerol + Diphosphate  (cytosol)
   Genes: WP_013367528.1

90. CDP-Diacylglycerol pyrophostatase (n-C18:1) (CDAPPA181), EC 3.6.1.26
   CDP-1,2-dioctadec-11-enoylglycerol + H2O => CMP + 2 H+ + 1,2-dioctadec-11-enoyl-sn-glycerol 3-phosphate  (cytosol)
   Genes: WP_013364150.1

91. Phosphatidate phosphatase (n-C18:1) (PAPA181)
   H2O + 1,2-dioctadec-11-enoyl-sn-glycerol 3-phosphate => 1,2-Diacyl-sn-glycerol (dioctadec-11-enoyl, n-C18:1) + Phosphate  (cytosol)
   Genes: WP_013366494.1

92. Diacylglycerol kinase (n-C18:1) (DAGK181)
   1,2-Diacyl-sn-glycerol (dioctadec-11-enoyl, n-C18:1) + ATP => ADP + H+ + 1,2-dioctadec-11-enoyl-sn-glycerol 3-phosphate  (cytosol)
   Genes: WP_013368075.1

93. Phosphatidylglycerol synthase (n-C18:1) (PGSA181), EC 2.7.8.5
   CDP-1,2-dioctadec-11-enoylglycerol + Glycerol 3-phosphate => CMP + H+ + Phosphatidylglycerophosphate (dioctadec-11-enoyl, n-C18:1)  (cytosol)
   Genes: WP_013365827.1

94. Phosphatidylglycerol phosphate phosphatase (n-C18:1) (PGPP181), EC 3.1.3.27
   H2O + Phosphatidylglycerophosphate (dioctadec-11-enoyl, n-C18:1) => Phosphatidylglycerol (dioctadec-11-enoyl, n-C18:1) + Phosphate  (cytosol)
   Genes: WP_013366494.1 or WP_071841417.1

95. Phosphatidylserine syntase (n-C18:1) (PSSA181), EC 2.7.8.8
   CDP-1,2-dioctadec-11-enoylglycerol + L-Serine => CMP + H+ + Phosphatidylserine (dioctadec-11-enoyl, n-C18:1)  (cytosol)
   Genes: WP_013365178.1

96. Phosphatidylserine decarboxylase (n-C18:1) (PSD181), EC 4.1.1.65
   H+ + Phosphatidylserine (dioctadec-11-enoyl, n-C18:1) => CO2 + Phosphatidylethanolamine (dioctadec-11-enoyl, n-C18:1)  (cytosol)
   Genes: WP_013367950.1

97. Acylphosphatase (C18:1) (APH181)
   H2O + Octadecanoyl-phosphate (n-C18:1) => 2 H+ + Octadecenoate (n-C18:1) + Phosphate  (cytosol)
   Genes: WP_013366810.1

98. 2-acyl-glycerophospho-ethanolamine acyltransferase (n-C18:1) (2AGPEAT181)
   2-Acyl-sn-glycero-3-phosphoethanolamine (n-C18:1) + ATP + Octadecenoate (n-C18:1) => AMP + Phosphatidylethanolamine (dioctadec-11-enoyl, n-C18:1) + Diphosphate  (cytosol)
   Genes: WP_013364916.1

99. 2-acyl-glycerophospho-glycerol acyltransferase (n-C18:1) (2AGPGAT181)
   2-Acyl-sn-glycero-3-phosphoglycerol (n-C18:1) + ATP + Octadecenoate (n-C18:1) => AMP + Phosphatidylglycerol (dioctadec-11-enoyl, n-C18:1) + Diphosphate  (cytosol)
   Genes: WP_013364916.1

100. Aldose reductase (acetol) (ALR4x)
   Acetol + H+ + NADH => (R)-Propane-1,2-diol + NAD+  (cytosol)
   Genes: WP_013368237.1

101. Glycerophosphodiester phosphodiesterase (Glycerophosphocholine) (GPDDA1), EC 3.1.4.46
   Sn-Glycero-3-phosphocholine + H2O => Choline + Glycerol 3-phosphate + H+  (cytosol)
   Genes: WP_013364354.1 or WP_013365485.1

102. Glycerol-3-phosphate acyltransferase (C12:0) (G3PAT120), EC 2.3.1.15
   Dodecanoyl-ACP (n-C12:0ACP) + Glycerol 3-phosphate => 1-dodecanoyl-sn-glycerol 3-phosphate + Acyl carrier protein  (cytosol)
   Genes: WP_013368076.1 or (WP_000103754.1 and WP_013368076.1)

103. Glycerol-3-phosphate acyltransferase (C14:0) (G3PAT140), EC 2.3.1.15
   Glycerol 3-phosphate + Myristoyl-ACP (n-C14:0ACP) => 1-tetradecanoyl-sn-glycerol 3-phosphate + Acyl carrier protein  (cytosol)
   Genes: WP_013368076.1 or (WP_000103754.1 and WP_013368076.1)

104. Glycerol-3-phosphate acyltransferase (C14:1) (G3PAT141), EC 2.3.1.15
   Glycerol 3-phosphate + Cis-tetradec-7-enoyl-[acyl-carrier protein] (n-C14:1) => 1-tetradec-7-enoyl-sn-glycerol 3-phosphate + Acyl carrier protein  (cytosol)
   Genes: WP_013368076.1 or (WP_000103754.1 and WP_013368076.1)

105. Glycerol-3-phosphate acyltransferase (C16:0) (G3PAT160), EC 2.3.1.15
   Glycerol 3-phosphate + Palmitoyl-ACP (n-C16:0ACP) => 1-hexadecanoyl-sn-glycerol 3-phosphate + Acyl carrier protein  (cytosol)
   Genes: WP_013368076.1 or (WP_000103754.1 and WP_013368076.1)

106. Glycerol-3-phosphate acyltransferase (C16:1) (G3PAT161), EC 2.3.1.15
   Glycerol 3-phosphate + Cis-hexadec-9-enoyl-[acyl-carrier protein] (n-C16:1) => 1-hexadec-9-enoyl-sn-glycerol 3-phosphate + Acyl carrier protein  (cytosol)
   Genes: WP_013368076.1 or (WP_000103754.1 and WP_013368076.1)

107. Glycerol-3-phosphate acyltransferase (C18:0) (G3PAT180), EC 2.3.1.15
   Glycerol 3-phosphate + Octadecanoyl-ACP (n-C18:0ACP) => 1-octadecanoyl-sn-glycerol 3-phosphate + Acyl carrier protein  (cytosol)
   Genes: WP_013368076.1 or (WP_000103754.1 and WP_013368076.1)

108. Glycerol-3-phosphate acyltransferase (C18:1) (G3PAT181), EC 2.3.1.15
   Glycerol 3-phosphate + Cis-octadec-11-enoyl-[acyl-carrier protein] (n-C18:1) => 1-octadec-11-enoyl-sn-glycerol 3-phosphate + Acyl carrier protein  (cytosol)
   Genes: WP_013368076.1 or (WP_000103754.1 and WP_013368076.1)

109. Glycerol-3-phosphate dehydrogenase (NAD) (G3PD1), EC 1.1.1.94
   Glycerol 3-phosphate + NAD+ <=> Dihydroxyacetone phosphate + H+ + NADH  (cytosol)
   Genes: WP_013364899.1

110. Glycerol-3-phosphate dehydrogenase (NADP) (G3PD2_1), EC 1.1.1.94
   Dihydroxyacetone phosphate + H+ + NADPH => Glycerol 3-phosphate + NADP+  (cytosol)
   Genes: WP_013364192.1

111. Glycerophosphodiester phosphodiesterase (Glycerophosphocholine) (GPDDA1pp), EC 3.1.4.46
   Sn-Glycero-3-phosphocholine + H2O => Choline + Glycerol 3-phosphate + H+  (periplasm)
   Genes: WP_013365485.1

112. Glycerophosphodiester phosphodiesterase (Glycerophosphoserine) (GPDDA3), EC 3.1.4.46
   Glycerophosphoserine + H2O => Glycerol 3-phosphate + H+ + L-Serine  (cytosol)
   Genes: WP_013364354.1 or WP_013365485.1

113. Glycerophosphodiester phosphodiesterase (Glycerophosphoserine) (GPDDA3pp), EC 3.1.4.46
   Glycerophosphoserine + H2O => Glycerol 3-phosphate + H+ + L-Serine  (periplasm)
   Genes: WP_013365485.1

114. Glycerophosphodiester phosphodiesterase (Glycerophosphoinositol) (GPDDA5), EC 3.1.4.44
   Sn-Glycero-3-phospho-1-inositol + H2O => Glycerol 3-phosphate + H+ + Myo-Inositol  (cytosol)
   Genes: WP_013364354.1 or WP_013365485.1

115. Glycerophosphodiester phosphodiesterase (Glycerophosphoinositol) (GPDDA5pp), EC 3.1.4.44
   Sn-Glycero-3-phospho-1-inositol + H2O => Glycerol 3-phosphate + H+ + Myo-Inositol  (periplasm)
   Genes: WP_013365485.1

116. Lysophospholipase L2 (2-acylglycerophosphotidate, n-C12:0) (LPLIPAL2A120), EC 3.1.1.5
   2-dodecanoyl-sn-glycerol 3-phosphate + H2O => Dodecanoate (n-C12:0) + Glycerol 3-phosphate + 2 H+  (cytosol)
   Genes: WP_013368157.1

117. Lysophospholipase L2 (2-acylglycerophosphotidate, n-C14:0) (LPLIPAL2A140), EC 3.1.1.5
   2-tetradecanoyl-sn-glycerol 3-phosphate + H2O => Glycerol 3-phosphate + 2 H+ + Tetradecanoate (n-C14:0)  (cytosol)
   Genes: WP_013368157.1

118. Lysophospholipase L2 (2-acylglycerophosphotidate, n-C14:1) (LPLIPAL2A141), EC 3.1.1.5
   2-tetradec-7-enoyl-sn-glycerol 3-phosphate + H2O => Glycerol 3-phosphate + 2 H+ + Tetradecenoate (n-C14:1)  (cytosol)
   Genes: WP_013368157.1